# Phosphonate and phosphinate metabolism - Pseudomonas sp. AN-1
KEGG pathway psao00440
Organism: Pseudomonas sp. AN-1 (Prokaryotes > Bacteria > other Gammaproteobacteria > Pseudomonas)
Derived from the reference map by orthology, which does not show that the pathway is active here.
Only part of this genome's gene assignments is listed here.
Class: Metabolism > Metabolism of other amino acids

[Reactions]
- Phosphonoacetaldehyde => Acetaldehyde. Phosphonoacetaldehyde + H2O <=> Acetaldehyde + Orthophosphate (R00747, EC 3.11.1.1). Catalysed by phosphonoacetaldehyde hydrolase: phnX (SK095_02035).
- 2-Aminoethylphosphonate => Phosphonoacetaldehyde. 2-Aminoethylphosphonate + Pyruvate <=> Phosphonoacetaldehyde + L-Alanine (R04152, EC 2.6.1.37). Catalysed by 2-aminoethylphosphonate-pyruvate transaminase: SK095_02045.
- N-Monomethyl-2-aminoethylphosphonate => Phosphonoacetaldehyde. N-Monomethyl-2-aminoethylphosphonate + Oxygen + H2O <=> Phosphonoacetaldehyde + Methylamine + Hydrogen peroxide (R13384, EC 1.5.3.27). Catalysed by 2-(methylaminoethyl)phosphonate oxidase: SK095_02005.
- 2-Aminoethylphosphonate => Phosphonoacetaldehyde. 2-Aminoethylphosphonate + Oxygen + H2O <=> Phosphonoacetaldehyde + Ammonia + Hydrogen peroxide (R13389, EC 1.5.3.27). Catalysed by 2-(methylaminoethyl)phosphonate oxidase: SK095_02005.
